A KEGG organism pathway
Organism: Hydrogenophaga sp. YM1 (Prokaryotes > Bacteria > Betaproteobacteria > Hydrogenophaga)
Projected from a reference pathway through KEGG orthologs, so not all of it need apply to this organism.

[Reaction sequence 1]
Step 1: Nitrate => Nitrite. Nitrite + Acceptor + H2O <=> Nitrate + Reduced acceptor (R00798, EC 1.7.99.-). Catalysed by nitrate reductase / nitrite oxidoreductase, alpha subunit: JNX00_06550; nitrate reductase / nitrite oxidoreductase, beta subunit: narH (JNX00_06560); assimilatory nitrate reductase catalytic subunit: JNX00_15245; nitrate reductase gamma subunit: narI (JNX00_06570).
Step 2: Nitrite => Ammonia. Ammonia + 3 NAD+ + 2 H2O <=> Nitrite + 3 NADH + 3 H+ (R00787, EC 1.7.1.4). Catalysed by nitrite reductase [NAD(P)H] small subunit: nirD (JNX00_15240); nitrite reductase [NAD(P)H] large subunit: JNX00_15235. Alternatively: Ammonia + 3 NADP+ + 2 H2O <=> Nitrite + 3 NADPH + 3 H+ (R00789, EC 1.7.1.4). Catalysed by nitrite reductase [NAD(P)H] small subunit: nirD; nitrite reductase [NAD(P)H] large subunit: JNX00_15235.

[Further reactions]
Nitric oxide => Nitrous oxide. 2 Nitric oxide + 2 Ferrocytochrome c + 2 H+ <=> Nitrous oxide + 2 Ferricytochrome c + H2O (R00294, EC 1.7.2.5). Catalysed by nitric oxide reductase subunit B: JNX00_18910.
Nitrate => Nitrite. Nitrate + Hydroquinone <=> Nitrite + Quinone + H2O (R09497, EC 1.7.5.1). Catalysed by nitrate reductase / nitrite oxidoreductase, alpha subunit: JNX00_06550; nitrate reductase / nitrite oxidoreductase, beta subunit: narH; nitrate reductase gamma subunit: narI.

The pathway described above: Nitrogen cycle - Hydrogenophaga sp. YM1
KEGG pathway hyy01310
Class: Pathway map

[Modules complete in this genome]
Assimilatory nitrate reduction, nitrate => ammonia (M00531)
